One subsystem of blankName (saracardoso/Metabolic_Models), a genome-scale metabolic model of Homo sapiens: 29 reactions and 25 genes.

1. MAR08379, EC 2.4.1.198
   PI pool + UDP-N-acetylglucosamine -> H+ + N-acetyl-D-glucosaminylphosphatidylinositol + UDP  (cytosol)
   Genes: (PIGQ and PIGH and PIGC and PIGA) or HERC3 or PYURF or PIGP or PIGY

2. MAR08380, EC 3.5.1.89
   H2O + N-acetyl-D-glucosaminylphosphatidylinositol -> 6-(alpha-D-glucosaminyl)-1-phosphatidyl-1D-myo-inositol + acetate  (cytosol)
   Genes: PIGL

3. MAR08381, EC 2.3.-.-
   6-(alpha-D-glucosaminyl)-1-phosphatidyl-1D-myo-inositol + palmitoyl-CoA -> CoA + glucosaminyl-acylphosphatidylinositol  (cytosol)
   Genes: PIGW

4. MAR07185, EC 2.4.1.198
   PI pool + UDP-N-acetylglucosamine -> H+ + N-acetyl-D-glucosaminylphosphatidylinositol + UDP  (endoplasmic reticulum)
   Genes: (PIGQ and PIGH and PIGC and PIGA) or HERC3 or PYURF or PIGP or PIGY

5. MAR07186, EC 3.5.1.89
   H2O + N-acetyl-D-glucosaminylphosphatidylinositol -> 6-(alpha-D-glucosaminyl)-1-phosphatidyl-1D-myo-inositol + acetate  (endoplasmic reticulum)
   Genes: PIGL

6. MAR07187, EC 2.3.-.-
   6-(alpha-D-glucosaminyl)-1-phosphatidyl-1D-myo-inositol + palmitoyl-CoA -> CoA + glucosaminyl-acylphosphatidylinositol  (endoplasmic reticulum)
   Genes: PIGW

7. MAR08383, EC 2.4.1.-
   dolichyl-phosphate-D-mannose + glucosaminyl-acylphosphatidylinositol -> dolichyl-phosphate + H+ + mgacpail heparan sulfate  (endoplasmic reticulum)
   Genes: PIGM and PIGX

8. MAR08384, EC 2.4.1.-
   dolichyl-phosphate-D-mannose + mgacpail heparan sulfate -> dolichyl-phosphate + H+ + m2gacpail heparan sulfate  (endoplasmic reticulum)
   Genes: PIGV

9. MAR08385, EC 2.4.1.-
   dolichyl-phosphate-D-mannose + m2gacpail heparan sulfate -> dolichyl-phosphate + H+ + m3gacpail heparan sulfate  (endoplasmic reticulum)
   Genes: PIGB

10. MAR08393
   m3gacpail heparan sulfate + PE-LD pool -> 1,2-diacylglycerol-LD-PE pool + em3gacpail heparan sulfate  (endoplasmic reticulum)
   Genes: PIGF or PIGO or PIGG

11. MAR08395
   em3gacpail heparan sulfate + PE-LD pool -> 1,2-diacylglycerol-LD-PE pool + emem2gacpail heparan sulfate  (endoplasmic reticulum)
   Genes: PIGF or PIGG

12. MAR08399, EC 2.7.-.-
   emem2gacpail heparan sulfate + PE-LD pool -> 1,2-diacylglycerol-LD-PE pool + gpi heparan sulfate  (endoplasmic reticulum)
   Genes: PIGN

13. MAR08404
   glycophosphatidylinositol-(GPI)-anchored-protein-precursor + gpi heparan sulfate -> gpi_prot heparan sulfate + gpi_sig  (endoplasmic reticulum)
   Genes: PIGS and PIGU and PIGT and PIGK and GPAA1

14. MAR08405, EC 3.1.-.-
   gpi_prot heparan sulfate + H2O -> dgpi_prot heparan sulfate + H+ + palmitate  (endoplasmic reticulum)
   Genes: PGAP1

15. MAR08397, EC 2.7.-.-
   em3gacpail heparan sulfate + PE-LD pool -> 1,2-diacylglycerol-LD-PE pool + em2emgacpail heparan sulfate  (endoplasmic reticulum)
   Genes: PIGN

16. MAR08390, EC 2.4.1.-
   dolichyl-phosphate-D-mannose + em2emgacpail heparan sulfate -> dolichyl-phosphate + H+ + mem2emgacpail heparan sulfate  (endoplasmic reticulum)
   Genes: PIGZ Closed in the default model.

17. MAR08407
   glycophosphatidylinositol-(GPI)-anchored-protein-precursor + mem2emgacpail heparan sulfate -> gpi_sig + mem2emgacpail_prot heparan sulfate  (endoplasmic reticulum)
   Genes: PIGS and PIGU and PIGT and PIGK and GPAA1

18. MAR08398
   em2emgacpail heparan sulfate + PE-LD pool -> 1,2-diacylglycerol-LD-PE pool + gpi heparan sulfate  (endoplasmic reticulum)
   Genes: PIGF or PIGG

19. MAR08402
   em2emgacpail heparan sulfate + glycophosphatidylinositol-(GPI)-anchored-protein-precursor -> em2emgacpail_prot heparan sulfate + gpi_sig  (endoplasmic reticulum)
   Genes: PIGS and PIGU and PIGT and PIGK and GPAA1

20. MAR08403, EC 3.1.-.-
   em2emgacpail_prot heparan sulfate + H2O -> dem2emgacpail_prot heparan sulfate + H+ + palmitate  (endoplasmic reticulum)
   Genes: PGAP1

21. MAR08394, EC 2.7.-.-
   m3gacpail heparan sulfate + PE-LD pool -> 1,2-diacylglycerol-LD-PE pool + m2emgacpail heparan sulfate  (endoplasmic reticulum)
   Genes: PIGN

22. MAR08389, EC 2.4.1.-
   dolichyl-phosphate-D-mannose + m2emgacpail heparan sulfate -> dolichyl-phosphate + H+ + m3emgacpail heparan sulfate  (endoplasmic reticulum)
   Genes: PIGZ

23. MAR08401
   m3emgacpail heparan sulfate + PE-LD pool -> 1,2-diacylglycerol-LD-PE pool + mem2emgacpail heparan sulfate  (endoplasmic reticulum)
   Genes: PIGF or PIGO or PIGG

24. MAR08396
   m2emgacpail heparan sulfate + PE-LD pool -> 1,2-diacylglycerol-LD-PE pool + em2emgacpail heparan sulfate  (endoplasmic reticulum)
   Genes: PIGF or PIGO or PIGG

25. MAR08406
   glycophosphatidylinositol-(GPI)-anchored-protein-precursor + m3gacpail heparan sulfate -> gpi_sig + m3gacpail_prot heparan sulfate  (endoplasmic reticulum)
   Genes: PIGS and PIGU and PIGT and PIGK and GPAA1

26. MAR08392, EC 2.7.-.-
   m2gacpail heparan sulfate + PE-LD pool -> 1,2-diacylglycerol-LD-PE pool + memgacpail heparan sulfate  (endoplasmic reticulum)
   Genes: PIGN

27. MAR08388, EC 2.4.1.-
   dolichyl-phosphate-D-mannose + memgacpail heparan sulfate -> dolichyl-phosphate + H+ + m2emgacpail heparan sulfate  (endoplasmic reticulum)
   Genes: PIGB

28. MAR08391, EC 2.7.-.-
   mgacpail heparan sulfate + PE-LD pool -> 1,2-diacylglycerol-LD-PE pool + emgacpail heparan sulfate  (endoplasmic reticulum)
   Genes: PIGN

29. MAR08387, EC 2.4.1.-
   dolichyl-phosphate-D-mannose + emgacpail heparan sulfate -> dolichyl-phosphate + H+ + memgacpail heparan sulfate  (endoplasmic reticulum)
   Genes: PIGV

Genes: PIGQ, PIGH, PIGC, PIGA, HERC3, PYURF, PIGP, PIGY, PIGL, PIGW, PIGM, PIGX, PIGV, PIGB, PIGZ, PIGN, PIGF, PIGO, PIGG, PIGS, PIGU, PIGT, PIGK, GPAA1, PGAP1

Subsystem: Glycosylphosphatidylinositol (GPI)-anchor biosynthesis